One subsystem of KBase model GCF_000023145.1, a genome-scale metabolic model of Corynebacterium kroppenstedtii DSM 44385: 11 reactions and 7 genes.
The model file names no subsystems; reactions are grouped by the subsystem or pathway that their identifiers have in BiGG, VMH, KEGG or MetaCyc, so a group may be only a fragment of its pathway.

- ATP + PAN ⇌ ADP + H+ + 4-phosphopantothenate in the cytosol. ATP:pantothenate 4'-phosphotransferase (EC 2.7.1.33), encoded by coaA [CKROP_RS02810]. KEGG R03018.
- CTP + L-Cysteine + 4-phosphopantothenate → PPi + CMP + 2 H+ + (R)-4'-Phosphopantothenoyl-L-cysteine in the cytosol. (R)-4'-Phosphopantothenate:L-cysteine ligase (EC 6.3.2.5), encoded by coaBC [CKROP_RS04855]. KEGG R04231.
- H+ + (R)-4'-Phosphopantothenoyl-L-cysteine → CO2 + Phosphopantetheine in the cytosol. N-[(R)-4'-Phosphopantothenoyl]-L-cysteine carboxy-lyase (EC 4.1.1.36), encoded by coaBC [CKROP_RS04855]. KEGG R03269.
- ATP + Phosphopantetheine ⇌ PPi + Dephospho-CoA in the cytosol. ATP:pantetheine-4'-phosphate adenylyltransferase (EC 2.7.7.3), encoded by coaD [CKROP_RS05915]. KEGG R03035.
- ATP + Dephospho-CoA → ADP + CoA + H+ in the cytosol. ATP:dephospho-CoA 3'-phosphotransferase (EC 2.7.1.24), no gene assigned. KEGG R00130.
- 2 H+ + Phosphopantetheine + apo-ACP → H2O + ACP in the cytosol. [Acyl-carrier-protein] 4'-pantetheine-phosphohydrolase (EC 3.1.4.14), no gene assigned. KEGG R01623.
- ATP + L-Cysteine + 4-phosphopantothenate → PPi + AMP + 2 H+ + (R)-4'-Phosphopantothenoyl-L-cysteine in the cytosol. (R)-4'-Phosphopantothenate:L-cysteine ligase (EC 6.3.2.5, 6.3.2.51), encoded by coaBC [CKROP_RS04855]. KEGG R04230.
- NADP + Pantoate ⇌ NADPH + H+ + 2-Dehydropantoate in the cytosol. (R)-Pantoate:NADP+ 2-oxidoreductase (EC 1.1.1.169), encoded by ilvC [CKROP_RS06115]. KEGG R02472.
- H2O + 3-Methyl-2-oxobutanoate + 5-10-Methylenetetrahydrofolate ⇌ Tetrahydrofolate + 2-Dehydropantoate in the cytosol. 5,10-Methylenetetrahydrofolate:3-methyl-2-oxobutanoate hydroxymethyltransferase (EC 2.1.2.11), encoded by panB [CKROP_RS03385]. KEGG R01226.
- NADPH + H+ + ALCTT ⇌ NADP + 2,3-Dihydroxy-isovalerate in the cytosol. 2,3-Dihydroxy-3-methylbutanoate:NADP+ oxidoreductase (isomerizing) (EC 1.1.1.86), encoded by ilvC [CKROP_RS06115]. KEGG R03051.
- 2,3-Dihydroxy-isovalerate → H2O + 3-Methyl-2-oxobutanoate in the cytosol. 2,3-Dihydroxy-3-methylbutanoate hydro-lyase (EC 4.2.1.9), encoded by ilvD [CKROP_RS06140] and CKROP_RS09990. KEGG R01209.

Subsystem: Pantothenate and CoA biosynthesis